Path2Models BMID000000142048: Arginine and proline metabolism
Organism: Haemophilus influenzae (strain PittEE)
24 reactions and 25 genes.
The model assigns no subsystems; reactions are grouped by the KEGG pathway of their KEGG reaction, so a group may be only a fragment of its pathway. Arrows are two-way because the pipeline did not curate directions.

reaction | equation | compartment | EC | gene rule | PMID
MNXR5297_i: Urea amidohydrolase | 2 H(+) + urea + H2O ⇌ CO(2) + 2 NH4(+) | intracellular | 3.5.1.5 | CGSHiEE_00285 or CGSHiEE_00290 or CGSHiEE_00295 or MetaCyc_GJDD_52_MONOMER or MetaCyc_GJDD_53_MONOMER or MetaCyc_GJDD_54_MONOMER | -
MNXR1064_i: ATP:carbamate phosphotransferase | 2 H(+) + carbamoyl phosphate(2-) + ADP ⇌ CO(2) + NH4(+) + ATP | intracellular | 2.7.2.2 | CGSHiEE_09190 or MetaCyc_GJDD_1712_MONOMER | -
MNXR6370_i: Carbon-dioxide:ammonia ligase (ADP-forming,carbamate-phosphorylating) | 3 H(+) + carbamoyl phosphate(2-) + 2 ADP + phosphate ⇌ CO(2) + NH4(+) + H2O + 2 ATP | intracellular | 6.3.4.16 | CGSHiEE_09190 | -
MNXR681_i: urea-1-carboxylate amidohydrolase | 3 H(+) + urea-1-carboxylate + H2O ⇌ 2 CO(2) + 2 NH4(+) | intracellular | 3.5.1.54 | MetaCyc_GJDD_659_MONOMER | -
MNXR33333_i: L-Glutamate:NADP+ oxidoreductase (deaminating) | H2O + NADP(+) + L-glutamate ⇌ H(+) + NH4(+) + 2-oxoglutarate + NADPH | intracellular | 1.4.1.13, 1.4.1.2, 1.4.1.3, 1.4.1.4 | CGSHiEE_02310 or CGSHiEE_05750 or MetaCyc_GJDD_440_MONOMER | -
MNXR59766_i: L-erythro-4-hydroxyglutamate:2-oxoglutarate aminotransferase | 2-oxoglutarate + 4-hydroxy-L-glutamate(1-) ⇌ L-glutamate + D-4-hydroxy-2-oxoglutarate | intracellular | 2.6.1.1, 2.6.1.23 | CGSHiEE_05750 | -
MNXR56317_i: D-4-Hydroxy-2-oxoglutarate glyoxylate-lyase | pyruvate + glyoxylate ⇌ D-4-hydroxy-2-oxoglutarate | intracellular | 4.1.1.3, 4.1.2.14, 4.1.3.16 | CGSHiEE_03065 | -
MNXR59767_i: D-Aspartate:2-oxoglutarate aminotransferase | 4-hydroxy-L-glutamate(1-) + oxaloacetate ⇌ D-4-hydroxy-2-oxoglutarate + D-aspartate(1-) | intracellular | 2.6.1.21 | CGSHiEE_05750 | -
MNXR32778_i: ATP:L-glutamate 5-phosphotransferase | ATP + L-glutamate ⇌ L-gamma-glutamyl phosphate(2-) + ADP | intracellular | 2.7.2.11 | CGSHiEE_07510 or MetaCyc_GJDD_1390_MONOMER | -
MNXR2454_i: L-glutamate-5-semialdehyde:NADP+ 5-oxidoreductase (phosphorylating) | H(+) + L-gamma-glutamyl phosphate(2-) + NADPH ⇌ L-glutamic 5-semialdehyde zwitterion + NADP(+) + phosphate | intracellular | 1.2.1.41 | CGSHiEE_03940 or MetaCyc_GJDD_763_MONOMER | -
MNXR2453_i: R03314 | H(+) + H2O + (S)-1-pyrroline-5-carboxylate ⇌ L-glutamic 5-semialdehyde zwitterion | intracellular | - | - | -
MNXR55820_i: L-Proline:NADP+ 5-oxidoreductase | 2 H(+) + (S)-1-pyrroline-5-carboxylate + NADPH ⇌ L-proline + NADP(+) | intracellular | 1.5.1.2 | CGSHiEE_01515 or MetaCyc_GJDD_284_MONOMER | -
MNXR3012_i: trans-4-Hydroxy-L-proline:NADP+ 5-oxidoreductase | H(+) + H(+) + NADPH + 1-pyrroline-3-hydroxy-5-carboxylate ⇌ NADP(+) + trans-4-hydroxy-L-proline zwitterion | intracellular | 1.5.1.12, 1.5.1.2 | CGSHiEE_01515 | -
MNXR3011_i: trans-4-Hydroxy-L-proline:NAD+ 5-oxidoreductase | H(+) + H(+) + NADH(2-) + 1-pyrroline-3-hydroxy-5-carboxylate ⇌ NAD(+) + trans-4-hydroxy-L-proline zwitterion | intracellular | 1.5.1.12, 1.5.1.2 | CGSHiEE_01515 | -
MNXR59472_i: trans-4-Hydroxy-L-proline:(acceptor) oxidoreductase | H(+) + FADH2 + 1-pyrroline-3-hydroxy-5-carboxylate ⇌ trans-4-hydroxy-L-proline zwitterion + FAD | intracellular | 1.5.-.-, 1.5.1.12, 1.5.99.8 | CGSHiEE_01515 | -
MNXR4062_i: L-Proline:NAD+ 5-oxidoreductase | H(+) + H(+) + NADH(2-) + (S)-1-pyrroline-5-carboxylate ⇌ L-proline + NAD(+) | intracellular | 1.5.1.2, 1.5.99.8 | CGSHiEE_01515 | -
MNXR32818_i: L-glutamate:NAD+ oxidoreductase (deaminating) | H2O + NAD(+) + L-glutamate ⇌ H(+) + NADH(2-) + NH4(+) + 2-oxoglutarate | intracellular | 1.4.1.2, 1.4.1.3, 1.4.1.4 | CGSHiEE_02310 or CGSHiEE_05750 | -
MNXR2613_i: R07415 | gamma-L-glutamylputrescinium(1+) + H2O + dioxygen ⇌ gamma-glutamyl-gamma-aminobutyraldehyde + NH4(+) + hydrogen peroxide | intracellular | 1.4.3.- | CGSHiEE_00495 | -
MNXR32767_i: L-Glutamate:ammonia ligase (ADP-forming) | H(+) + L-glutamine zwitterion + ADP + phosphate ⇌ NH4(+) + ATP + L-glutamate | intracellular | 6.3.1.2 | - | -
MNXR32746_i: L-Glutamine amidohydrolase | H2O + L-glutamine zwitterion ⇌ NH4(+) + L-glutamate | intracellular | 1.4.1.13, 1.4.7.1, 3.5.1.2, 3.5.1.38, 4.3.3.6, 6.3.5.4, 6.3.5.5 | MetaCyc_GJDD_743_MONOMER | -
MNXR56693_i: L-proline:(acceptor) oxidoreductase | H(+) + AH2 + (S)-1-pyrroline-5-carboxylate ⇌ L-proline + an oxidized electron acceptor | intracellular | 1.5.99.8 | CGSHiEE_01515 | -
MNXR782_i: 2-(Nomega-L-arginino)succinate arginine-lyase (fumarate-forming) | L-argininium(1+) + fumarate(2-) ⇌ (N(omega)-L-arginino)succinate(1-) | intracellular | 4.3.2.1 | CGSHiEE_08005 or MetaCyc_GJDD_1477_MONOMER | -
MNXR783_i: L-Citrulline:L-aspartate ligase (AMP-forming) | H(+) + diphosphate(3-) + AMP + (N(omega)-L-arginino)succinate(1-) ⇌ L-citrulline zwitterion + ATP + L-aspartate(1-) | intracellular | 6.3.4.5 | CGSHiEE_03415 or MetaCyc_GJDD_662_MONOMER | -
MNXR3940_i: Carbamoyl-phosphate:L-ornithine carbamoyltransferase | H(+) + L-citrulline zwitterion + phosphate ⇌ L-ornithinium(1+) + carbamoyl phosphate(2-) | intracellular | 2.1.3.3 | - | -